Metabolic pathways - Vibrio alginolyticus (part 3 of 8)
KEGG pathway vag01100
Organism: Vibrio alginolyticus (Prokaryotes > Bacteria > other Gammaproteobacteria > Vibrio)
Projected from a reference pathway through KEGG orthologs, so not all of it need apply to this organism.

[Thiamine biosynthesis, prokaryotes, AIR (+ DXP/tyrosine) => TMP/TPP (module M00127, complete in this genome)]
Step 4: 1-Deoxy-D-xylulose 5-phosphate + Iminoglycine + Thiocarboxy-[sulfur-carrier protein] <=> 2-[(2R,5Z)-2-Carboxy-4-methylthiazol-5(2H)-ylidene]ethyl phosphate. 1-Deoxy-D-xylulose 5-phosphate + Iminoglycine + Thiocarboxy-[sulfur-carrier protein] <=> 2-[(2R,5Z)-2-Carboxy-4-methylthiazol-5(2H)-ylidene]ethyl phosphate + Sulfur-carrier protein + 2 H2O (R10247, EC 2.8.1.10). Catalysed by thiazole synthase: N646_2118.
Step 5: 2-[(2R,5Z)-2-Carboxy-4-methylthiazol-5(2H)-ylidene]ethyl phosphate <=> 2-(2-Carboxy-4-methylthiazol-5-yl)ethyl phosphate. Reaction R09977. No gene is listed for this step.
Step 6: New starting compound: Aminoimidazole ribotide <=> 4-Amino-2-methyl-5-(phosphooxymethyl)pyrimidine. Aminoimidazole ribotide + S-Adenosyl-L-methionine <=> 4-Amino-2-methyl-5-(phosphooxymethyl)pyrimidine + 5'-Deoxyadenosine + L-Methionine + Formate + CO (R03472, EC 4.1.99.17). Catalysed by phosphomethylpyrimidine synthase: N646_2122.
Step 7: 4-Amino-2-methyl-5-(phosphooxymethyl)pyrimidine <=> 4-Amino-5-hydroxymethyl-2-methylpyrimidine diphosphate. ATP + 4-Amino-2-methyl-5-(phosphooxymethyl)pyrimidine <=> ADP + 4-Amino-5-hydroxymethyl-2-methylpyrimidine diphosphate (R04509, EC 2.7.4.7). Catalysed by hydroxymethylpyrimidine/phosphomethylpyrimidine kinase: N646_3569; hydroxymethylpyrimidine kinase / phosphomethylpyrimidine kinase / thiamine-phosphate diphosphorylase: N646_2121.
Step 8: 4-Amino-5-hydroxymethyl-2-methylpyrimidine diphosphate + 2-(2-Carboxy-4-methylthiazol-5-yl)ethyl phosphate <=> Thiamin monophosphate. 4-Amino-5-hydroxymethyl-2-methylpyrimidine diphosphate + 2-(2-Carboxy-4-methylthiazol-5-yl)ethyl phosphate <=> Thiamin monophosphate + Diphosphate + CO2 (R10712, EC 2.5.1.3). Catalysed by thiamine-phosphate pyrophosphorylase: N646_2121, N646_3563.
Step 9: Thiamin monophosphate <=> Thiamin diphosphate. ATP + Thiamin monophosphate <=> ADP + Thiamin diphosphate (R00617, EC 2.7.4.16). Catalysed by thiamine-monophosphate kinase: N646_2837.

[Deoxyribonucleotide biosynthesis, ADP/GDP/CDP/UDP => dATP/dGTP/dCTP/dUTP (module M00053, complete in this genome)]
Step 1: ADP <=> dADP. dADP + Thioredoxin disulfide + H2O <=> Thioredoxin + ADP (R02017, EC 1.17.4.1). Catalysed by ribonucleoside-diphosphate reductase alpha chain: N646_1016; ribonucleoside-diphosphate reductase beta chain: N646_1017.
Step 2: dADP <=> dATP. ATP + dADP <=> ADP + dATP (R01137, EC 2.7.4.6). Catalysed by nucleoside-diphosphate kinase: N646_2762.
Step 3: New starting compound: GDP <=> dGDP. dGDP + Thioredoxin disulfide + H2O <=> GDP + Thioredoxin (R02019, EC 1.17.4.1). Catalysed by ribonucleoside-diphosphate reductase alpha chain: N646_1016; ribonucleoside-diphosphate reductase beta chain: N646_1017.
Step 4: dGDP <=> dGTP. ATP + dGDP <=> ADP + dGTP (R01857, EC 2.7.4.6). Catalysed by nucleoside-diphosphate kinase: N646_2762.
Step 5: New starting compound: CDP <=> dCDP. dCDP + Thioredoxin disulfide + H2O <=> Thioredoxin + CDP (R02024, EC 1.17.4.1). Catalysed by ribonucleoside-diphosphate reductase alpha chain: N646_1016; ribonucleoside-diphosphate reductase beta chain: N646_1017.
Step 6: dCDP <=> dCTP. ATP + dCDP <=> ADP + dCTP (R02326, EC 2.7.4.6). Catalysed by nucleoside-diphosphate kinase: N646_2762.
Step 7: New starting compound: UDP <=> dUDP. dUDP + Thioredoxin disulfide + H2O <=> Thioredoxin + UDP (R02018, EC 1.17.4.1). Catalysed by ribonucleoside-diphosphate reductase alpha chain: N646_1016; ribonucleoside-diphosphate reductase beta chain: N646_1017.
Step 8: dUDP <=> dUTP. ATP + dUDP <=> ADP + dUTP (R02331, EC 2.7.4.6). Catalysed by nucleoside-diphosphate kinase: N646_2762.

[Gluconeogenesis, oxaloacetate => fructose-6P (module M00003, complete in this genome)]
Step 1: Oxaloacetate <=> Phosphoenolpyruvate. ATP + Oxaloacetate <=> ADP + Phosphoenolpyruvate + CO2 (R00341, EC 4.1.1.49). Catalysed by phosphoenolpyruvate carboxykinase (ATP): N646_2318.
Step 2: Phosphoenolpyruvate <=> 2-Phospho-D-glycerate. 2-Phospho-D-glycerate <=> Phosphoenolpyruvate + H2O (R00658, EC 4.2.1.11). Catalysed by enolase 1/2/3: N646_1655.
Step 3: 2-Phospho-D-glycerate <=> 3-Phospho-D-glycerate (R01518, EC 5.4.2.12). Catalysed by 2,3-bisphosphoglycerate-independent phosphoglycerate mutase: N646_1919.
Step 4: 3-Phospho-D-glycerate <=> 3-Phospho-D-glyceroyl phosphate. ATP + 3-Phospho-D-glycerate <=> ADP + 3-Phospho-D-glyceroyl phosphate (R01512, EC 2.7.2.3). Catalysed by phosphoglycerate kinase: N646_1690.
Step 5: 3-Phospho-D-glyceroyl phosphate <=> D-Glyceraldehyde 3-phosphate. D-Glyceraldehyde 3-phosphate + Orthophosphate + NAD+ <=> 3-Phospho-D-glyceroyl phosphate + NADH + H+ (R01061, EC 1.2.1.12). Catalysed by glyceraldehyde 3-phosphate dehydrogenase (phosphorylating): N646_1264, N646_3885.
Step 6: D-Glyceraldehyde 3-phosphate <=> Glycerone phosphate (R01015, EC 5.3.1.1). Catalysed by triosephosphate isomerase (TIM): N646_2429.
Step 7: Glycerone phosphate + D-Glyceraldehyde 3-phosphate <=> D-Fructose 1,6-bisphosphate. D-Fructose 1,6-bisphosphate <=> Glycerone phosphate + D-Glyceraldehyde 3-phosphate (R01068, EC 4.1.2.13). Catalysed by fructose-bisphosphate aldolase, class II: N646_1689.
Step 8: D-Fructose 1,6-bisphosphate <=> D-Fructose 6-phosphate. D-Fructose 1,6-bisphosphate + H2O <=> D-Fructose 6-phosphate + Orthophosphate (R00762, EC 3.1.3.11). Catalysed by fructose-1,6-bisphosphatase II: N646_2436; fructose-1,6-bisphosphatase I: N646_2501.

[Ubiquinone biosynthesis, O2-independent, prokaryotes, chorismate (+ polyprenyl-PP) => ubiquinol (module M00989, complete in this genome)]
Step 1: Chorismate <=> 4-Hydroxybenzoate. Reaction R01302 (N646_2045), as in step 1 of module M00117.
Step 2: 4-Hydroxybenzoate + all-trans-Polyprenyl diphosphate <=> 4-Hydroxy-3-polyprenylbenzoate. Reaction R05000 (N646_2044), as in step 2 of module M00117.
Step 3: 4-Hydroxy-3-polyprenylbenzoate <=> 2-Polyprenylphenol. Reaction R04985 (N646_2093, N646_2504), as in step 3 of module M00117.
Step 4: 2-Polyprenylphenol <=> 2-Polyprenyl-6-hydroxyphenol. 2-Polyprenylphenol + Prephenate + Acceptor <=> 2-Polyprenyl-6-hydroxyphenol + Phenylpyruvate + CO2 + Reduced acceptor (R13439, EC 1.97.1.15). Catalysed by 2-(all-trans-polyprenyl)phenol 6-hydroxylase (prephenate) UbiU: N646_1543; 2-(all-trans-polyprenyl)phenol 6-hydroxylase (prephenate) UbiV: N646_1544.
Step 5: 2-Polyprenyl-6-hydroxyphenol <=> 2-Polyprenyl-6-methoxyphenol. Reaction R08769 (N646_1014), as in step 5 of module M00117.
Step 6: 2-Polyprenyl-6-methoxyphenol <=> 2-Methoxy-6-all-trans-polyprenyl-1,4-benzoquinol. 2-Polyprenyl-6-methoxyphenol + Prephenate + Acceptor <=> 2-Methoxy-6-all-trans-polyprenyl-1,4-benzoquinol + Phenylpyruvate + CO2 + Reduced acceptor (R13440, EC 1.97.1.15). Catalysed by 2-(all-trans-polyprenyl)phenol 6-hydroxylase (prephenate) UbiU: N646_1543; 2-(all-trans-polyprenyl)phenol 6-hydroxylase (prephenate) UbiV: N646_1544.
Step 7: 2-Methoxy-6-all-trans-polyprenyl-1,4-benzoquinol <=> 5-Methoxy-2-methyl-3-(all-trans-polyprenyl)benzene-1,4-diol. Reaction R09737 (N646_2284), as in step 7 of module M00117.
Step 8: 5-Methoxy-2-methyl-3-(all-trans-polyprenyl)benzene-1,4-diol <=> 3-Demethylubiquinol. 5-Methoxy-2-methyl-3-(all-trans-polyprenyl)benzene-1,4-diol + Prephenate + Acceptor <=> 3-Demethylubiquinol + Phenylpyruvate + CO2 + Reduced acceptor (R13441, EC 1.97.1.15). Catalysed by 2-(all-trans-polyprenyl)phenol 6-hydroxylase (prephenate) UbiU: N646_1543; 2-(all-trans-polyprenyl)phenol 6-hydroxylase (prephenate) UbiV: N646_1544.
Step 9: 3-Demethylubiquinol <=> Ubiquinol. Reaction R12657 (N646_1014), as in step 9 of module M00117.

[PreQ1 biosynthesis, GTP => 7-Aminomethyl-7-deazaguanine (module M00988, complete in this genome)]
Step 1: GTP <=> Formamidopyrimidine nucleoside triphosphate. Reaction R00428 (N646_3943), as in step 1 of module M00126.
Step 2: Formamidopyrimidine nucleoside triphosphate <=> 2,5-Diaminopyrimidine nucleoside triphosphate. Reaction R05046 (N646_3943), as in step 2 of module M00126.
Step 3: 2,5-Diaminopyrimidine nucleoside triphosphate <=> 2,5-Diamino-6-(5'-triphosphoryl-3',4'-trihydroxy-2'-oxopentyl)-amino-4-oxopyrimidine. Reaction R05048 (N646_3943), as in step 3 of module M00126.
Step 4: 2,5-Diamino-6-(5'-triphosphoryl-3',4'-trihydroxy-2'-oxopentyl)-amino-4-oxopyrimidine <=> 7,8-Dihydroneopterin 3'-triphosphate. Reaction R04639 (N646_3943), as in step 4 of module M00126.
Step 5: 7,8-Dihydroneopterin 3'-triphosphate <=> 6-Carboxy-5,6,7,8-tetrahydropterin. 7,8-Dihydroneopterin 3'-triphosphate + H2O <=> 6-Carboxy-5,6,7,8-tetrahydropterin + Acetaldehyde + Triphosphate (R09959, EC 4.1.2.50). Catalysed by 6-pyruvoyltetrahydropterin/6-carboxytetrahydropterin synthase: N646_0970.
Step 6: 6-Carboxy-5,6,7,8-tetrahydropterin <=> 7-Carboxy-7-carbaguanine. 6-Carboxy-5,6,7,8-tetrahydropterin <=> 7-Carboxy-7-carbaguanine + Ammonia (R10002, EC 4.3.99.3). Catalysed by 7-carboxy-7-deazaguanine synthase: N646_0704.
Step 7: 7-Carboxy-7-carbaguanine <=> 7-Cyano-7-carbaguanine. 2 ATP + Ammonia + 7-Carboxy-7-carbaguanine <=> 2 AMP + 2 Diphosphate + 7-Cyano-7-carbaguanine (R09978, EC 6.3.4.20). Catalysed by 7-cyano-7-deazaguanine synthase: N646_0703.
Step 8: 7-Cyano-7-carbaguanine <=> 7-Aminomethyl-7-carbaguanine. 7-Aminomethyl-7-carbaguanine + 2 NADP+ <=> 7-Cyano-7-carbaguanine + 2 NADPH + 2 H+ (R07605, EC 1.7.1.13). Catalysed by 7-cyano-7-deazaguanine reductase: N646_2855.

[Methylcitrate cycle (module M00982, complete in this genome)]
Step 1: Oxaloacetate + Propanoyl-CoA <=> 2-Methylcitrate. 2-Methylcitrate + CoA <=> Propanoyl-CoA + Oxaloacetate + H2O (R00931, EC 2.3.3.5). Catalysed by 2-methylcitrate synthase: N646_0712.
Step 2: 2-Methylcitrate <=> 2-Methyl-trans-aconitate. 2-Methylcitrate <=> 2-Methyl-trans-aconitate + H2O (R11263, EC 4.2.1.117). Catalysed by 2-methylcitrate dehydratase (2-methyl-trans-aconitate forming): N646_0711.
Step 3: 2-Methyl-trans-aconitate <=> (Z)-But-2-ene-1,2,3-tricarboxylate (R11264, EC 5.3.3.-). Catalysed by 2-methylaconitate isomerase: N646_0710.
Step 4: (Z)-But-2-ene-1,2,3-tricarboxylate <=> (2S,3R)-3-Hydroxybutane-1,2,3-tricarboxylate. (2S,3R)-3-Hydroxybutane-1,2,3-tricarboxylate <=> (Z)-But-2-ene-1,2,3-tricarboxylate + H2O (R04425, EC 4.2.1.99). Catalysed by aconitate hydratase 2 / 2-methylisocitrate dehydratase: N646_1592.
Step 5: (2S,3R)-3-Hydroxybutane-1,2,3-tricarboxylate <=> Succinate. (2S,3R)-3-Hydroxybutane-1,2,3-tricarboxylate <=> Pyruvate + Succinate (R00409, EC 4.1.3.30). Catalysed by isocitrate/methylisocitrate lyase: N646_2741; methylisocitrate lyase: N646_0713.
Step 6: Succinate <=> Fumarate. Reaction R02164 (N646_2997, N646_2998, N646_2995, N646_2996, N646_1929, N646_1930, N646_1931, N646_1932), as in step 8 of module M00009.
Step 7: Fumarate <=> (S)-Malate. Reaction R01082 (N646_0961, N646_1960), as in step 9 of module M00009.
Step 8: (S)-Malate <=> Oxaloacetate. Reaction R00342 (N646_2514), as in step 10 of module M00009.

[Shikimate pathway, phosphoenolpyruvate + erythrose-4P => chorismate (module M00022, complete in this genome)]
Step 1: Phosphoenolpyruvate + D-Erythrose 4-phosphate <=> 2-Dehydro-3-deoxy-D-arabino-heptonate 7-phosphate. Phosphoenolpyruvate + D-Erythrose 4-phosphate + H2O <=> 2-Dehydro-3-deoxy-D-arabino-heptonate 7-phosphate + Orthophosphate (R01826, EC 2.5.1.54). Catalysed by 3-deoxy-7-phosphoheptulonate synthase: N646_0642, N646_0823, N646_2699, N646_3930.
Step 2: 2-Dehydro-3-deoxy-D-arabino-heptonate 7-phosphate <=> 3-Dehydroquinate. 2-Dehydro-3-deoxy-D-arabino-heptonate 7-phosphate <=> 3-Dehydroquinate + Orthophosphate (R03083, EC 4.2.3.4). Catalysed by 3-dehydroquinate synthase: N646_1838.
Step 3: 3-Dehydroquinate <=> 3-Dehydroshikimate. 3-Dehydroquinate <=> 3-Dehydroshikimate + H2O (R03084, EC 4.2.1.10). Catalysed by 3-dehydroquinate dehydratase II: N646_1966.
Step 4: 3-Dehydroshikimate <=> Shikimate. Shikimate + NADP+ <=> 3-Dehydroshikimate + NADPH + H+ (R02413, EC 1.1.1.25). Catalysed by shikimate dehydrogenase: N646_2131.
Step 5: Shikimate <=> Shikimate 3-phosphate. ATP + Shikimate <=> ADP + Shikimate 3-phosphate (R02412, EC 2.7.1.71). Catalysed by shikimate kinase: N646_1839.
Step 6: Shikimate 3-phosphate <=> 5-O-(1-Carboxyvinyl)-3-phosphoshikimate. Phosphoenolpyruvate + Shikimate 3-phosphate <=> Orthophosphate + 5-O-(1-Carboxyvinyl)-3-phosphoshikimate (R03460, EC 2.5.1.19). Catalysed by 3-phosphoshikimate 1-carboxyvinyltransferase: N646_0084.
Step 7: 5-O-(1-Carboxyvinyl)-3-phosphoshikimate <=> Chorismate. 5-O-(1-Carboxyvinyl)-3-phosphoshikimate <=> Chorismate + Orthophosphate (R01714, EC 4.2.3.5). Catalysed by chorismate synthase: N646_1304.

[Pyridoxal phosphate biosynthesis, erythrose-4P => pyridoxal-P (module M00124, complete in this genome)]
Step 1: D-Erythrose 4-phosphate <=> 4-Phospho-D-erythronate. D-Erythrose 4-phosphate + NAD+ + H2O <=> 4-Phospho-D-erythronate + NADH + H+ (R01825, EC 1.2.1.72). Catalysed by D-erythrose 4-phosphate dehydrogenase: N646_1691.
Step 2: 4-Phospho-D-erythronate <=> 2-Oxo-3-hydroxy-4-phosphobutanoate. 4-Phospho-D-erythronate + NAD+ <=> 2-Oxo-3-hydroxy-4-phosphobutanoate + NADH + H+ (R04210, EC 1.1.1.290). Catalysed by erythronate-4-phosphate dehydrogenase: N646_1296.
Step 3: 2-Oxo-3-hydroxy-4-phosphobutanoate <=> O-Phospho-4-hydroxy-L-threonine. O-Phospho-4-hydroxy-L-threonine + 2-Oxoglutarate <=> 2-Oxo-3-hydroxy-4-phosphobutanoate + L-Glutamate (R05085, EC 2.6.1.52). Catalysed by phosphoserine aminotransferase: N646_0284.
Step 4: O-Phospho-4-hydroxy-L-threonine <=> 2-Amino-3-oxo-4-phosphonooxybutyrate. O-Phospho-4-hydroxy-L-threonine + NAD+ <=> 2-Amino-3-oxo-4-phosphonooxybutyrate + NADH + H+ (R05681, EC 1.1.1.262). Catalysed by 4-hydroxythreonine-4-phosphate dehydrogenase: N646_2526.
Step 5: 2-Amino-3-oxo-4-phosphonooxybutyrate <=> 3-Amino-2-oxopropyl phosphate. 2-Amino-3-oxo-4-phosphonooxybutyrate <=> 3-Amino-2-oxopropyl phosphate + CO2 (R07406, EC 1.1.1.262). Catalysed by 4-hydroxythreonine-4-phosphate dehydrogenase: N646_2526.
Step 6: 3-Amino-2-oxopropyl phosphate <=> Pyridoxine phosphate. 3-Amino-2-oxopropyl phosphate + 1-Deoxy-D-xylulose 5-phosphate <=> Pyridoxine phosphate + Orthophosphate + 2 H2O (R05838, EC 2.6.99.2). Catalysed by pyridoxine 5-phosphate synthase: N646_1662.
Step 7: Pyridoxine phosphate <=> Pyridoxal phosphate. Pyridoxine phosphate + Oxygen <=> Hydrogen peroxide + Pyridoxal phosphate (R00278, EC 1.4.3.5). Catalysed by pyridoxamine 5'-phosphate oxidase: N646_3440.

[UDP-MurNAc biosynthesis, Fru-6P => UDP-MurNAc (module M00995, complete in this genome)]
Step 1: D-Fructose 6-phosphate <=> D-Glucosamine 6-phosphate. L-Glutamine + D-Fructose 6-phosphate <=> L-Glutamate + D-Glucosamine 6-phosphate (R00768, EC 2.6.1.16). Catalysed by glutamine---fructose-6-phosphate transaminase (isomerizing): N646_2547.
Step 2: D-Glucosamine 6-phosphate <=> alpha-D-Glucosamine 1-phosphate. alpha-D-Glucosamine 1-phosphate <=> D-Glucosamine 6-phosphate (R02060, EC 5.4.2.10). Catalysed by phosphoglucosamine mutase: N646_1556.
Step 3: alpha-D-Glucosamine 1-phosphate <=> N-Acetyl-alpha-D-glucosamine 1-phosphate. Acetyl-CoA + alpha-D-Glucosamine 1-phosphate <=> CoA + N-Acetyl-alpha-D-glucosamine 1-phosphate (R05332, EC 2.3.1.157). Catalysed by bifunctional UDP-N-acetylglucosamine pyrophosphorylase / glucosamine-1-phosphate N-acetyltransferase: N646_2167.
Step 4: N-Acetyl-alpha-D-glucosamine 1-phosphate <=> UDP-N-acetyl-alpha-D-glucosamine. UTP + N-Acetyl-alpha-D-glucosamine 1-phosphate <=> Diphosphate + UDP-N-acetyl-alpha-D-glucosamine (R00416, EC 2.7.7.23). Catalysed by bifunctional UDP-N-acetylglucosamine pyrophosphorylase / glucosamine-1-phosphate N-acetyltransferase: N646_2167.
Step 5: UDP-N-acetyl-alpha-D-glucosamine <=> UDP-N-acetyl-3-(1-carboxyvinyl)-D-glucosamine. Phosphoenolpyruvate + UDP-N-acetyl-alpha-D-glucosamine <=> UDP-N-acetyl-3-(1-carboxyvinyl)-D-glucosamine + Orthophosphate (R00660, EC 2.5.1.7). Catalysed by UDP-N-acetylglucosamine 1-carboxyvinyltransferase: N646_1750, N646_2418.
Step 6: UDP-N-acetyl-3-(1-carboxyvinyl)-D-glucosamine <=> UDP-N-acetylmuramate. UDP-N-acetylmuramate + NAD+ <=> UDP-N-acetyl-3-(1-carboxyvinyl)-D-glucosamine + NADH + H+ (R03191, EC 1.3.1.98). Catalysed by UDP-N-acetylmuramate dehydrogenase: N646_2006, N646_2419. Alternatively: UDP-N-acetylmuramate + NADP+ <=> UDP-N-acetyl-3-(1-carboxyvinyl)-D-glucosamine + NADPH + H+ (R03192, EC 1.3.1.98). Catalysed by UDP-N-acetylmuramate dehydrogenase: N646_2006, N646_2419.

[Tryptophan biosynthesis, chorismate => tryptophan (module M00023, complete in this genome)]
Step 1: Chorismate <=> Anthranilate. Chorismate + Ammonia <=> Anthranilate + Pyruvate + H2O (R00985, EC 4.1.3.27). Catalysed by anthranilate synthase component I: N646_1038; anthranilate synthase component II: N646_1039. Alternatively: Chorismate + L-Glutamine <=> Anthranilate + Pyruvate + L-Glutamate (R00986, EC 4.1.3.27). Catalysed by anthranilate synthase component I: N646_1038; anthranilate synthase component II: N646_1039.
Step 2: Anthranilate <=> N-(5-Phospho-D-ribosyl)anthranilate. N-(5-Phospho-D-ribosyl)anthranilate + Diphosphate <=> Anthranilate + 5-Phospho-alpha-D-ribose 1-diphosphate (R01073, EC 2.4.2.18). Catalysed by anthranilate phosphoribosyltransferase: N646_1040.
Step 3: N-(5-Phospho-D-ribosyl)anthranilate <=> 1-(2-Carboxyphenylamino)-1-deoxy-D-ribulose 5-phosphate (R03509, EC 5.3.1.24). Catalysed by indole-3-glycerol phosphate synthase / phosphoribosylanthranilate isomerase: N646_1041.
Step 4: 1-(2-Carboxyphenylamino)-1-deoxy-D-ribulose 5-phosphate <=> Indoleglycerol phosphate. 1-(2-Carboxyphenylamino)-1-deoxy-D-ribulose 5-phosphate <=> Indoleglycerol phosphate + CO2 + H2O (R03508, EC 4.1.1.48). Catalysed by indole-3-glycerol phosphate synthase / phosphoribosylanthranilate isomerase: N646_1041.
Step 5: Indoleglycerol phosphate <=> L-Tryptophan. L-Serine + Indoleglycerol phosphate <=> L-Tryptophan + D-Glyceraldehyde 3-phosphate + H2O (R02722, EC 4.2.1.20). Catalysed by tryptophan synthase alpha chain: N646_1043; tryptophan synthase beta chain: N646_1042, N646_4573.

[De novo pyrimidine biosynthesis, glutamine (+ PRPP) => UMP (module M00051, complete in this genome)]
Step 1: L-Glutamine <=> Carbamoyl phosphate. 2 ATP + L-Glutamine + HCO3- + H2O <=> 2 ADP + Orthophosphate + L-Glutamate + Carbamoyl phosphate (R00575, EC 6.3.5.5). Catalysed by carbamoyl-phosphate synthase large subunit: N646_2626; carbamoyl-phosphate synthase small subunit: N646_2625.
Step 2: Carbamoyl phosphate <=> N-Carbamoyl-L-aspartate. Carbamoyl phosphate + L-Aspartate <=> Orthophosphate + N-Carbamoyl-L-aspartate (R01397, EC 2.1.3.2). Catalysed by aspartate carbamoyltransferase catalytic subunit: N646_1746; aspartate carbamoyltransferase regulatory subunit: N646_1747.
Step 3: N-Carbamoyl-L-aspartate <=> (S)-Dihydroorotate. (S)-Dihydroorotate + H2O <=> N-Carbamoyl-L-aspartate (R01993, EC 3.5.2.3). Catalysed by dihydroorotase: N646_3100, N646_4539.
Step 4: (S)-Dihydroorotate <=> Orotate. (S)-Dihydroorotate + Quinone <=> Orotate + Hydroquinone (R01868, EC 1.3.5.2). Catalysed by dihydroorotate dehydrogenase: N646_0627.
Step 5: Orotate + 5-Phospho-alpha-D-ribose 1-diphosphate <=> Orotidine 5'-phosphate. Orotidine 5'-phosphate + Diphosphate <=> Orotate + 5-Phospho-alpha-D-ribose 1-diphosphate (R01870, EC 2.4.2.10). Catalysed by orotate phosphoribosyltransferase: N646_2368.
Step 6: Orotidine 5'-phosphate <=> UMP. Orotidine 5'-phosphate <=> UMP + CO2 (R00965, EC 4.1.1.23). Catalysed by orotidine-5'-phosphate decarboxylase: N646_1101.

[Glyoxylate cycle (module M00012, complete in this genome)]
Step 1: Acetyl-CoA + Oxaloacetate <=> Citrate. Reaction R00351 (N646_2994, N646_0712), as in step 1 of module M00009.
Step 2: Citrate <=> cis-Aconitate. Reaction R01325 (N646_1592), as in step 2 of module M00009.
Step 3: cis-Aconitate <=> Isocitrate. Reaction R01900 (N646_1592), as in step 2 of module M00009.
Step 4: Isocitrate <=> Glyoxylate. Isocitrate <=> Succinate + Glyoxylate (R00479, EC 4.1.3.1). Catalysed by isocitrate/methylisocitrate lyase: N646_2741.
Step 5: Acetyl-CoA + Glyoxylate <=> (S)-Malate. (S)-Malate + CoA <=> Acetyl-CoA + H2O + Glyoxylate (R00472, EC 2.3.3.9). Catalysed by malate synthase: N646_2740, N646_3637.
Step 6: (S)-Malate <=> Oxaloacetate. Reaction R00342 (N646_2514), as in step 10 of module M00009.

[Ornithine biosynthesis, glutamate => ornithine (module M00028, complete in this genome)]
Step 1: L-Glutamate <=> N-Acetyl-L-glutamate. Acetyl-CoA + L-Glutamate <=> CoA + N-Acetyl-L-glutamate (R00259, EC 2.3.1.1). Catalysed by argininosuccinate lyase / amino-acid N-acetyltransferase: N646_1851; amino-acid N-acetyltransferase: N646_1487.
Step 2: N-Acetyl-L-glutamate <=> N-Acetyl-L-glutamate 5-phosphate. ATP + N-Acetyl-L-glutamate <=> ADP + N-Acetyl-L-glutamate 5-phosphate (R02649, EC 2.7.2.8). Catalysed by acetylglutamate kinase: N646_1853.
Step 3: N-Acetyl-L-glutamate 5-phosphate <=> N-Acetyl-L-glutamate 5-semialdehyde. N-Acetyl-L-glutamate 5-semialdehyde + Orthophosphate + NADP+ <=> N-Acetyl-L-glutamate 5-phosphate + NADPH + H+ (R03443, EC 1.2.1.38). Catalysed by N-acetyl-gamma-glutamyl-phosphate reductase: N646_1854.
Step 4: N-Acetyl-L-glutamate 5-semialdehyde <=> N-Acetylornithine. N-Acetylornithine + 2-Oxoglutarate <=> N-Acetyl-L-glutamate 5-semialdehyde + L-Glutamate (R02283, EC 2.6.1.11). Catalysed by acetylornithine/N-succinyldiaminopimelate aminotransferase: N646_1889.
Step 5: N-Acetylornithine <=> L-Ornithine. N-Acetylornithine + H2O <=> Acetate + L-Ornithine (R00669, EC 3.5.1.16). Catalysed by acetylornithine deacetylase: N646_1855.

[Guanine ribonucleotide biosynthesis, IMP => GDP,GTP (module M00050, complete in this genome)]
Step 1: IMP <=> Xanthosine 5'-phosphate. IMP + NAD+ + H2O <=> Xanthosine 5'-phosphate + NADH + H+ (R01130, EC 1.1.1.205). Catalysed by IMP dehydrogenase: N646_2772.
Step 2: Xanthosine 5'-phosphate <=> GMP. ATP + Xanthosine 5'-phosphate + Ammonia <=> AMP + Diphosphate + GMP (R01230, EC 6.3.5.2). Catalysed by GMP synthase (glutamine-hydrolysing): N646_2773. Alternatively: ATP + Xanthosine 5'-phosphate + L-Glutamine + H2O <=> AMP + Diphosphate + GMP + L-Glutamate (R01231, EC 6.3.5.2). Catalysed by GMP synthase (glutamine-hydrolysing): N646_2773.
Step 3: GMP <=> GDP. ATP + GMP <=> ADP + GDP (R00332, EC 2.7.4.8). Catalysed by guanylate kinase: N646_2352.
Step 4: GDP <=> GTP. ATP + GDP <=> ADP + GTP (R00330, EC 2.7.4.6). Catalysed by nucleoside-diphosphate kinase: N646_2762.

[Pyrimidine ribonucleotide biosynthesis, UMP => UDP/UTP,CDP/CTP (module M00052, complete in this genome)]
Step 1: UMP <=> UDP. ATP + UMP <=> ADP + UDP (R00158, EC 2.7.4.22). Catalysed by uridylate kinase: N646_1426.
Step 2: UDP <=> UTP. ATP + UDP <=> ADP + UTP (R00156, EC 2.7.4.6). Catalysed by nucleoside-diphosphate kinase: N646_2762.
Step 3: UTP <=> CTP. ATP + UTP + Ammonia <=> ADP + Orthophosphate + CTP (R00571, EC 6.3.4.2). Catalysed by CTP synthase: N646_1656. Alternatively: ATP + UTP + L-Glutamine + H2O <=> ADP + Orthophosphate + CTP + L-Glutamate (R00573, EC 6.3.4.2). Catalysed by CTP synthase: N646_1656.
Step 4: CTP <=> CDP. ATP + CDP <=> ADP + CTP (R00570, EC 2.7.4.6). Catalysed by nucleoside-diphosphate kinase: N646_2762.

[Ectoine biosynthesis, aspartate => ectoine (module M00033, complete in this genome)]
Step 1: L-Aspartate <=> 4-Phospho-L-aspartate. Reaction R00480 (N646_0445, N646_1641, N646_1807, N646_2647, N646_1859), as in step 1 of module M00016.
Step 2: 4-Phospho-L-aspartate <=> L-Aspartate 4-semialdehyde. Reaction R02291 (N646_1243, N646_1295), as in step 2 of module M00016.
Step 3: L-Aspartate 4-semialdehyde <=> L-2,4-Diaminobutanoate. L-Glutamate + L-Aspartate 4-semialdehyde <=> 2-Oxoglutarate + L-2,4-Diaminobutanoate (R06977, EC 2.6.1.76). Catalysed by diaminobutyrate-2-oxoglutarate transaminase: N646_0443, N646_1024; L-2,4-diaminobutyrate transaminase: N646_3797.
Step 4: L-2,4-Diaminobutanoate <=> N(gamma)-Acetyldiaminobutyrate. L-2,4-Diaminobutanoate + Acetyl-CoA <=> N(gamma)-Acetyldiaminobutyrate + CoA (R06978, EC 2.3.1.178). Catalysed by L-2,4-diaminobutyric acid acetyltransferase: N646_0442.
Step 5: N(gamma)-Acetyldiaminobutyrate <=> Ectoine. N(gamma)-Acetyldiaminobutyrate <=> H2O + Ectoine (R06979, EC 4.2.1.108). Catalysed by L-ectoine synthase: N646_0444.

[ADP-LDmanHep biosynthesis, sedoheptulose-7P => ADP-LDmanHep (module M00064, complete in this genome)]
Step 1: Sedoheptulose 7-phosphate <=> D-glycero-beta-D-manno-Heptose 7-phosphate (R05645, EC 5.3.1.28). Catalysed by D-sedoheptulose 7-phosphate isomerase: N646_1394.
Step 2: D-glycero-beta-D-manno-Heptose 7-phosphate <=> D-glycero-beta-D-manno-Heptose 1,7-bisphosphate. ATP + D-glycero-beta-D-manno-Heptose 7-phosphate <=> ADP + D-glycero-beta-D-manno-Heptose 1,7-bisphosphate (R05646, EC 2.7.1.167). Catalysed by D-beta-D-heptose 7-phosphate kinase / D-beta-D-heptose 1-phosphate adenosyltransferase: N646_2583.
Step 3: D-glycero-beta-D-manno-Heptose 1,7-bisphosphate <=> D-glycero-beta-D-manno-Heptose 1-phosphate. D-glycero-beta-D-manno-Heptose 1,7-bisphosphate + H2O <=> D-glycero-beta-D-manno-Heptose 1-phosphate + Orthophosphate (R05647, EC 3.1.3.82). Catalysed by D-glycero-D-manno-heptose 1,7-bisphosphate phosphatase: N646_2862.
Step 4: D-glycero-beta-D-manno-Heptose 1-phosphate <=> ADP-D-glycero-beta-D-manno-heptose. ATP + D-glycero-beta-D-manno-Heptose 1-phosphate <=> Diphosphate + ADP-D-glycero-beta-D-manno-heptose (R05644, EC 2.7.7.70). Catalysed by D-beta-D-heptose 7-phosphate kinase / D-beta-D-heptose 1-phosphate adenosyltransferase: N646_2583.
Step 5: ADP-D-glycero-beta-D-manno-heptose <=> ADP-L-glycero-beta-D-manno-heptose (R05176, EC 5.1.3.20). Catalysed by ADP-L-glycero-D-manno-heptose 6-epimerase: N646_2399.

[Tyrosine degradation, tyrosine => homogentisate (module M00044, complete in this genome)]
Step 1: L-Tyrosine <=> 3-(4-Hydroxyphenyl)pyruvate. L-Tyrosine + 2-Oxoglutarate <=> 3-(4-Hydroxyphenyl)pyruvate + L-Glutamate (R00734, EC 2.6.1.1, 2.6.1.57, 2.6.1.9). Catalysed by aspartate aminotransferase: N646_4322; histidinol-phosphate aminotransferase: N646_0188; aromatic-amino-acid transaminase: N646_0981.
Step 2: 3-(4-Hydroxyphenyl)pyruvate <=> Homogentisate. 3-(4-Hydroxyphenyl)pyruvate + Oxygen <=> Homogentisate + CO2 (R02521, EC 1.13.11.27). Catalysed by 4-hydroxyphenylpyruvate dioxygenase: N646_0383.
Step 3: Homogentisate <=> 4-Maleylacetoacetate. Homogentisate + Oxygen <=> 4-Maleylacetoacetate (R02519, EC 1.13.11.5). Catalysed by homogentisate 1,2-dioxygenase: N646_0384.
Step 4: 4-Maleylacetoacetate <=> 4-Fumarylacetoacetate (R03181, EC 5.2.1.2). Catalysed by maleylacetoacetate isomerase: N646_0386.
Step 5: 4-Fumarylacetoacetate <=> Acetoacetate + Fumarate. Acetoacetate + Fumarate <=> 4-Fumarylacetoacetate + H2O (R01364, EC 3.7.1.2). Catalysed by fumarylacetoacetate (FAA) hydrolase: N646_0385.

[NAD biosynthesis, aspartate => quinolinate => NAD (module M00115, complete in this genome)]
Step 1: L-Aspartate <=> Iminoaspartate. L-Aspartate + Oxygen <=> Iminoaspartate + Hydrogen peroxide (R00481, EC 1.4.3.16). Catalysed by L-aspartate oxidase: N646_1672.
Step 2: Iminoaspartate <=> Quinolinate. Quinolinate + 2 H2O + Orthophosphate <=> Iminoaspartate + Glycerone phosphate (R04292, EC 2.5.1.72). Catalysed by quinolinate synthase: N646_0124.
Step 3: Quinolinate <=> Nicotinate D-ribonucleotide. Nicotinate D-ribonucleotide + Diphosphate + CO2 <=> Quinolinate + 5-Phospho-alpha-D-ribose 1-diphosphate (R03348, EC 2.4.2.19). Catalysed by nicotinate-nucleotide pyrophosphorylase (carboxylating): N646_1615.
Step 4: Nicotinate D-ribonucleotide <=> Deamino-NAD+. ATP + Nicotinate D-ribonucleotide <=> Diphosphate + Deamino-NAD+ (R03005, EC 2.7.7.18). Catalysed by nicotinate-nucleotide adenylyltransferase: N646_3096.
Step 5: Deamino-NAD+ <=> NAD+. ATP + Deamino-NAD+ + Ammonia <=> AMP + Diphosphate + NAD+ (R00189, EC 6.3.1.5). Catalysed by NAD+ synthase: N646_3097.

[Coenzyme A biosynthesis, pantothenate => CoA (module M00120, complete in this genome)]
Step 1: Pantothenate <=> D-4'-Phosphopantothenate. ATP + Pantothenate <=> ADP + D-4'-Phosphopantothenate (R03018, EC 2.7.1.33). Catalysed by type I pantothenate kinase: N646_2004.
Step 2: D-4'-Phosphopantothenate <=> (R)-4'-Phosphopantothenoyl-L-cysteine. CTP + D-4'-Phosphopantothenate + L-Cysteine <=> CMP + Diphosphate + (R)-4'-Phosphopantothenoyl-L-cysteine (R04231, EC 6.3.2.5). Catalysed by phosphopantothenoylcysteine decarboxylase / phosphopantothenate---cysteine ligase: N646_2371.
Step 3: (R)-4'-Phosphopantothenoyl-L-cysteine <=> Pantetheine 4'-phosphate. (R)-4'-Phosphopantothenoyl-L-cysteine <=> Pantetheine 4'-phosphate + CO2 (R03269, EC 4.1.1.36). Catalysed by phosphopantothenoylcysteine decarboxylase / phosphopantothenate---cysteine ligase: N646_2371.
Step 4: Pantetheine 4'-phosphate <=> Dephospho-CoA. ATP + Pantetheine 4'-phosphate <=> Diphosphate + Dephospho-CoA (R03035, EC 2.7.7.3). Catalysed by pantetheine-phosphate adenylyltransferase: N646_2378.
Step 5: Dephospho-CoA <=> CoA. ATP + Dephospho-CoA <=> ADP + CoA (R00130, EC 2.7.1.24). Catalysed by dephospho-CoA kinase: N646_1620.

[Biotin biosynthesis, pimeloyl-ACP/CoA => biotin (module M00123, complete in this genome)]
Step 1: Pimeloyl-[acyl-carrier protein] <=> 8-Amino-7-oxononanoate. Pimeloyl-[acyl-carrier protein] + L-Alanine <=> 8-Amino-7-oxononanoate + Acyl-carrier protein + CO2 (R10124, EC 2.3.1.47). Catalysed by 8-amino-7-oxononanoate synthase: N646_0165.
Step 2: New starting compound: Pimeloyl-CoA <=> 8-Amino-7-oxononanoate. Pimeloyl-CoA + L-Alanine <=> 8-Amino-7-oxononanoate + CoA + CO2 (R03210, EC 2.3.1.47). Catalysed by 8-amino-7-oxononanoate synthase: N646_0165.
Step 3: 8-Amino-7-oxononanoate <=> 7,8-Diaminononanoate. S-Adenosyl-L-methionine + 8-Amino-7-oxononanoate <=> S-Adenosyl-4-methylthio-2-oxobutanoate + 7,8-Diaminononanoate (R03231, EC 2.6.1.62). Catalysed by adenosylmethionine---8-amino-7-oxononanoate aminotransferase: N646_0163.
Step 4: 7,8-Diaminononanoate <=> Dethiobiotin. ATP + 7,8-Diaminononanoate + CO2 <=> ADP + Orthophosphate + Dethiobiotin (R03182, EC 6.3.3.3). Catalysed by dethiobiotin synthetase: N646_0167.
Step 5: Dethiobiotin <=> Biotin. Dethiobiotin + Sulfur donor + 2 S-Adenosyl-L-methionine + 2 e- + 2 H+ <=> Biotin + 2 L-Methionine + 2 5'-Deoxyadenosine (R01078, EC 2.8.1.6). Catalysed by biotin synthase: N646_0164.

[Molybdenum cofactor biosynthesis, GTP => molybdenum cofactor (module M00880, complete in this genome)]
Step 1: GTP <=> (8S)-3',8-Cyclo-7,8-dihydroguanosine 5'-triphosphate. GTP + S-Adenosyl-L-methionine + Reduced acceptor <=> (8S)-3',8-Cyclo-7,8-dihydroguanosine 5'-triphosphate + 5'-Deoxyadenosine + L-Methionine + Acceptor (R09394, EC 4.1.99.22). Catalysed by GTP 3',8-cyclase: N646_1171.
Step 2: (8S)-3',8-Cyclo-7,8-dihydroguanosine 5'-triphosphate <=> Precursor Z. (8S)-3',8-Cyclo-7,8-dihydroguanosine 5'-triphosphate + H2O <=> Precursor Z + Diphosphate (R11372, EC 4.6.1.17). Catalysed by cyclic pyranopterin monophosphate synthase: N646_1169.
Step 3: Precursor Z <=> Molybdopterin. Precursor Z + 2 Thiocarboxy-[sulfur-carrier protein] <=> Molybdopterin + 2 Sulfur-carrier protein (R09395, EC 2.8.1.12). Catalysed by molybdopterin synthase catalytic subunit: N646_1167.
Step 4: Molybdopterin <=> Adenylated molybdopterin. ATP + Molybdopterin <=> Diphosphate + Adenylated molybdopterin (R09726, EC 2.7.7.75). Catalysed by molybdopterin adenylyltransferase: N646_1170.
Step 5: Adenylated molybdopterin <=> Molybdoenzyme molybdenum cofactor. Adenylated molybdopterin + Molybdate <=> Molybdoenzyme molybdenum cofactor + AMP + H2O (R09735, EC 2.10.1.1). Catalysed by molybdopterin molybdotransferase: N646_0553, N646_3942.

[Adenine ribonucleotide biosynthesis, IMP => ADP,ATP (module M00049, complete in this genome)]
Step 1: IMP <=> N6-(1,2-Dicarboxyethyl)-AMP. GTP + IMP + L-Aspartate <=> GDP + Orthophosphate + N6-(1,2-Dicarboxyethyl)-AMP (R01135, EC 6.3.4.4). Catalysed by adenylosuccinate synthase: N646_1901, N646_3791.
Step 2: N6-(1,2-Dicarboxyethyl)-AMP <=> AMP. N6-(1,2-Dicarboxyethyl)-AMP <=> Fumarate + AMP (R01083, EC 4.3.2.2). Catalysed by adenylosuccinate lyase: N646_0178.
Step 3: AMP <=> ADP. ATP + AMP <=> 2 ADP (R00127, EC 2.7.4.3). Catalysed by adenylate kinase: N646_2974.
Step 4: ADP <=> ATP. ATP + NDP <=> ADP + Nucleoside triphosphate (R00331, EC 2.7.4.6). Catalysed by nucleoside-diphosphate kinase: N646_2762.

[C1-unit interconversion, prokaryotes (module M00140, complete in this genome)]
Step 1: Tetrahydrofolate <=> 5,10-Methylenetetrahydrofolate. 5,10-Methylenetetrahydrofolate + Glycine + H2O <=> Tetrahydrofolate + L-Serine (R00945, EC 2.1.2.1). Catalysed by glycine hydroxymethyltransferase: N646_2869, N646_4202.
Step 2: 5,10-Methylenetetrahydrofolate <=> 5,10-Methenyltetrahydrofolate. 5,10-Methylenetetrahydrofolate + NADP+ <=> 5,10-Methenyltetrahydrofolate + NADPH (R01220, EC 1.5.1.5). Catalysed by methylenetetrahydrofolate dehydrogenase (NADP+) / methenyltetrahydrofolate cyclohydrolase: N646_3032.
Step 3: 5,10-Methenyltetrahydrofolate <=> 10-Formyltetrahydrofolate. 5,10-Methenyltetrahydrofolate + H2O <=> 10-Formyltetrahydrofolate + H+ (R01655, EC 3.5.4.9). Catalysed by methylenetetrahydrofolate dehydrogenase (NADP+) / methenyltetrahydrofolate cyclohydrolase: N646_3032.
